A KEGG organism pathway
Organism: Methylobacterium sp. XJLW (Prokaryotes > Bacteria > Alphaproteobacteria > Methylobacterium)
Derived from the reference map by orthology, which does not show that the pathway is active here.
Only part of this genome's gene assignments is listed here.

Reactions:
- 5-Oxopentanoate <=> Glutarate. 5-Oxopentanoate + NAD+ + H2O <=> Glutarate + NADH + H+ (R02401, EC 1.2.1.20). Catalysed by succinate-semialdehyde dehydrogenase / glutarate-semialdehyde dehydrogenase: A3862_03015, gabD (A3862_18740).
- Crotonoyl-CoA => (S)-3-Hydroxybutanoyl-CoA. (S)-3-Hydroxybutanoyl-CoA <=> Crotonoyl-CoA + H2O (R03026, EC 4.2.1.17). Catalysed by enoyl-CoA hydratase: A3862_12530; 3-hydroxyacyl-CoA dehydrogenase / enoyl-CoA hydratase / 3-hydroxybutyryl-CoA epimerase: A3862_02210.
- (S)-3-Hydroxybutanoyl-CoA <=> Acetoacetyl-CoA. (S)-3-Hydroxybutanoyl-CoA + NAD+ <=> Acetoacetyl-CoA + NADH + H+ (R01975, EC 1.1.1.35). Catalysed by 3-hydroxyacyl-CoA dehydrogenase / enoyl-CoA hydratase / 3-hydroxybutyryl-CoA epimerase: A3862_02210.
- Acetoacetyl-CoA => Acetyl-CoA. 2 Acetyl-CoA <=> CoA + Acetoacetyl-CoA (R00238, EC 2.3.1.9). Catalysed by acetyl-CoA C-acetyltransferase: A3862_02225, A3862_05550, A3862_09135, A3862_25280, A3862_27095.
- [Dihydrolipoyllysine-residue succinyltransferase] S-glutaryldihydrolipoyllysine => Glutaryl-CoA. Glutaryl-CoA + Enzyme N6-(dihydrolipoyl)lysine <=> CoA + [Dihydrolipoyllysine-residue succinyltransferase] S-glutaryldihydrolipoyllysine (R02571, EC 2.3.1.61). Catalysed by 2-oxoglutarate dehydrogenase E2 component (dihydrolipoamide succinyltransferase): A3862_25955.
- Enzyme N6-(dihydrolipoyl)lysine => Enzyme N6-(lipoyl)lysine. Enzyme N6-(dihydrolipoyl)lysine + NAD+ <=> Enzyme N6-(lipoyl)lysine + NADH + H+ (R07618, EC 1.8.1.4). Catalysed by dihydrolipoyl dehydrogenase: A3862_02640, A3862_12865, A3862_25610, A3862_25945.
- 4-Trimethylammoniobutanal => 4-Trimethylammoniobutanoate. 4-Trimethylammoniobutanal + NAD+ + H2O <=> 4-Trimethylammoniobutanoate + NADH + H+ (R03283, EC 1.2.1.3). Catalysed by aldehyde dehydrogenase (NAD+): A3862_07665.

This pathway is Lysine degradation - Methylobacterium sp. XJLW.
KEGG pathway metx00310
Class: Metabolism > Amino acid metabolism
